One subsystem of reduced_model_S9 (LewisLabUCSD/iCHO3K), a genome-scale metabolic model of an organism or community that the file does not name: 32 reactions and 30 genes.

1. 5-dehydro-D-gluconate reductase, EC 1.1.1, 1.1.1.69
   nicotinamide adenine dinucleotide phosphate + d-gluconate <-> proton + nicotinamide adenine dinucleotide phosphate - reduced + 5-dehydro-d-gluconate  (cytosol)

2. GapFill-R01738
   nicotinamide adenine dinucleotide + d-gluconate <-> proton + nicotinamide adenine dinucleotide - reduced + 5-dehydro-d-gluconate  (cytosol)
   Genes: Akr1b1 or Akr1b8

3. arabinose reductase, EC 1.1.1.2, 1.1.1.21
   proton + nicotinamide adenine dinucleotide phosphate - reduced + l-arabinose -> nicotinamide adenine dinucleotide phosphate + l arabinitol c5h12o5  (cytosol)
   Genes: Akr1b8 or Akr1b1 or LOC100757262 or LOC100758120

4. L-arabinitol 4-dehydrogenase, EC 1.1.1.12
   nicotinamide adenine dinucleotide + l arabinitol c5h12o5 <-> proton + nicotinamide adenine dinucleotide - reduced + l-xylulose  (cytosol)

5. xylulose reductase, EC 1.1.1.10
   proton + nicotinamide adenine dinucleotide phosphate - reduced + l-xylulose <-> nicotinamide adenine dinucleotide phosphate + xylitol c5h12o5  (cytosol)
   Genes: Dcxr

6. Xylitol:NADP+ Oxidoreductase
   proton + nicotinamide adenine dinucleotide phosphate - reduced + aldehydo-d-xylose <-> nicotinamide adenine dinucleotide phosphate + xylitol c5h12o5  (cytosol)
   Genes: Akr1b1 or Akr1b8 or LOC100757262 or LOC100758120

7. xylitol dehydrogenase (D-xyulose-forming)
   nicotinamide adenine dinucleotide + xylitol c5h12o5 <-> proton + nicotinamide adenine dinucleotide - reduced + d-xylulose  (cytosol)

8. Gluconokinase
   atp c10h12n5o13p3 [cytosol] + d-gluconate [cytosol] <-> proton [cytosol] + adp c10h12n5o10p2 [cytosol] + 6-phospho-d-gluconate [endoplasmic reticulum]
   Genes: Idnk or LOC103158792

9. phosphogluconate dehydrogenase, endoplasmic reticulum, EC 1.1.1.351, 1.1.1.44
   6-phospho-d-gluconate + nicotinamide adenine dinucleotide phosphate -> co2 + nicotinamide adenine dinucleotide phosphate - reduced + d-ribulose 5-phosphate(2-)  (endoplasmic reticulum)
   Genes: Pgd

10. D-Ribose-5-phosphate ketol-isomerase Pentose phosphate pathway EC:5.3.1.6
   alpha-d-ribose 5-phosphate <-> d-ribulose 5-phosphate(2-)  (endoplasmic reticulum)
   Genes: LOC100763768 or Rpia or LOC100774704

11. glucose-6-phosphate dehydrogenase, endoplasmic reticulum
   d-glucose 6-phosphate + nicotinamide adenine dinucleotide <-> proton + 6-phospho-d-glucono-1,5-lactone + nicotinamide adenine dinucleotide - reduced  (endoplasmic reticulum)
   Genes: H6pd or G6pd

12. glucose 6-phosphate dehydrogenase, endoplasmic reticulum
   d-glucose 6-phosphate + nicotinamide adenine dinucleotide phosphate <-> proton + 6-phospho-d-glucono-1,5-lactone + nicotinamide adenine dinucleotide phosphate - reduced  (endoplasmic reticulum)
   Genes: H6pd or G6pd

13. 6-phosphogluconolactonase, endoplasmic reticulum, EC 3.1.1.31
   h2o + 6-phospho-d-glucono-1,5-lactone -> proton + 6-phospho-d-gluconate  (endoplasmic reticulum)
   Genes: H6pd

14. Glucose 6-Phosphate Dehydrogenase, EC 1.1.1.363, 1.1.1.49
   3 nicotinamide adenine dinucleotide phosphate + 3 d-glucose 6-phosphate -> 3 proton + 3 nicotinamide adenine dinucleotide phosphate - reduced + 3 6-phospho-d-glucono-1,5-lactone  (cytosol)
   Genes: G6pd

15. 6-phosphogluconolactonase, EC 3.1.1.31
   h2o + 6-phospho-d-glucono-1,5-lactone -> proton + 6-phospho-d-gluconate  (cytosol)
   Genes: Pgls

16. GAUGE-R10221
   nicotinamide adenine dinucleotide + 6-phospho-d-gluconate <-> nicotinamide adenine dinucleotide - reduced + co2 + d-ribulose 5-phosphate(2-)  (cytosol)
   Genes: Pgd

17. ribulose 5-phosphate 3-epimerase, EC 5.1.3.1
   d-ribulose 5-phosphate(2-) <-> d-xylulose 5-phosphate(2-)  (cytosol)
   Genes: Rpe

18. transketolase, EC 2.2.1.1
   alpha-d-ribose 5-phosphate + d-xylulose 5-phosphate(2-) <-> glyceraldehyde 3-phosphate + sedoheptulose 7-phosphate  (cytosol)
   Genes: Tktl1 or Tkt or Tktl2

19. transaldolase, EC 2.2.1.2
   glyceraldehyde 3-phosphate + sedoheptulose 7-phosphate <-> d-fructose 6-phosphate + d-erythrose 4-phosphate  (cytosol)
   Genes: Taldo1 or LOC100773203

20. transketolase, EC 2.2.1.1
   d-xylulose 5-phosphate(2-) + d-erythrose 4-phosphate <-> d-fructose 6-phosphate + glyceraldehyde 3-phosphate  (cytosol)
   Genes: Tktl1 or Tkt or Tktl2

21. ribose-5-phosphate isomerase, EC 5.3.1.6
   alpha-d-ribose 5-phosphate <-> d-ribulose 5-phosphate(2-)  (cytosol)
   Genes: LOC100763768 or Rpia or LOC100774704

22. phosphogluconate dehydrogenase, EC 1.1.1.351, 1.1.1.44
   nicotinamide adenine dinucleotide phosphate + 6-phospho-d-gluconate -> co2 + nicotinamide adenine dinucleotide phosphate - reduced + d-ribulose 5-phosphate(2-)  (cytosol)
   Genes: Pgd

23. L-gulonate 3-dehydrogenase, EC 1.1.1.45
   nicotinamide adenine dinucleotide + l-gulonate <-> proton + nicotinamide adenine dinucleotide - reduced + 3-dehydro-l-gulonate  (cytosol)
   Genes: Cryl1

24. dehydro-L-gulonate decarboxylase, EC 4.1.1.34
   proton + 3-dehydro-l-gulonate -> co2 + l-xylulose  (cytosol)

25. phosphopentomutase, EC 5.4.2, 5.4.2.2, 5.4.2.7
   alpha-d-ribose 1-phosphate <-> alpha-d-ribose 5-phosphate  (cytosol)
   Genes: Pgm1 or Pgm2

26. phosphoribosylpyrophosphate synthetase, EC 2.7.6.1
   atp c10h12n5o13p3 + alpha-d-ribose 5-phosphate <-> amp c10h12n5o7p + proton + 5-phospho-alpha-d-ribose 1-diphosphate  (cytosol)
   Genes: Prps2 or LOC100759137 or Prps1 or LOC100762070

27. 2-Deoxy-D-ribose 1-phosphate 1,5-phosphomutase Pentose phosphate pathway EC:5.4.2.7
   2-deoxy-d-ribose 1-phosphate <-> 2-deoxy-d-ribose 5-phosphate  (cytosol)
   Genes: Pgm2

28. deoxyribose-phosphate aldolase, EC 4.1.2.4
   2-deoxy-d-ribose 5-phosphate -> acetaldehyde + glyceraldehyde 3-phosphate  (cytosol)
   Genes: Dera

29. Ribitol:NAD+ 2-oxidoreductase Pentose and glucuronate interconversions EC:1.1.1.56, EC 1.1.1.21
   proton + nicotinamide adenine dinucleotide - reduced + d-ribose <-> nicotinamide adenine dinucleotide + ribitol  (cytosol)

30. GapFill-R01895
   nicotinamide adenine dinucleotide + ribitol <-> proton + nicotinamide adenine dinucleotide - reduced + d-ribulose  (cytosol)
   Genes: Sord

31. D-ribulokinase
   atp c10h12n5o13p3 + d-ribulose -> proton + adp c10h12n5o10p2 + d-ribulose 5-phosphate(2-)  (cytosol)
   Genes: Fggy

32. Gluconokinase
   atp c10h12n5o13p3 + d-gluconate -> proton + adp c10h12n5o10p2 + 6-phospho-d-gluconate  (cytosol)
   Genes: Idnk or LOC103158792

Subsystem: PENTOSE PHOSPHATE PATHWAY